Glucosinolate biosynthesis in Campylobacter jejuni subsp. jejuni str. RM3420
Subsystem of 1340842.3 (emmamglass/Bacterial_Pathogens_GENRE_Database), a genome-scale metabolic model of Campylobacter jejuni subsp. jejuni str. RM3420. It holds 6 reactions and 1 gene.
The model file names no subsystems; reactions are grouped by the subsystem or pathway that their identifiers have in BiGG, VMH, KEGG or MetaCyc, so a group may be only a fragment of its pathway.
Identifiers like cju:C8J_1623 are KEGG genes, often of other species, which seem to stand in for this genome's matching genes.

1. 2-(2'-methylthio)ethylmalate hydroxymutase, EC 5.4.4.-
   2-(2'-Methylthio)ethylmalate <-> 3-(2'-Methylthio)ethylmalate  (cytosol)
   Genes: cju:C8J_1623

2. 2-(3'-methylthio)heptylmalate hydroxymutase, EC 5.4.4.-
   2-(7'-Methylthio)heptylmalate <-> 3-(7'-Methylthio)heptylmalate  (cytosol)
   Genes: cju:C8J_1623

3. 2-(3'-methylthio)butylmalate hydroxymutase, EC 5.4.4.-
   2-(4'-Methylthio)butylmalate <-> 3-(4'-Methylthio)butylmalate  (cytosol)
   Genes: cju:C8J_1623

4. 2-(3'-methylthio)pentylmalate hydroxymutase, EC 5.4.4.-
   2-(5'-Methylthio)pentylmalate <-> 3-(5'-Methylthio)pentylmalate  (cytosol)
   Genes: cju:C8J_1623

5. 2-(3'-methylthio)hexylmalate hydroxymutase, EC 5.4.4.-
   2-(6'-Methylthio)hexylmalate <-> 3-(6'-Methylthio)hexylmalate  (cytosol)
   Genes: cju:C8J_1623

6. 2-(3'-methylthio)propylmalate hydroxymutase, EC 5.4.4.-
   2-(3'-Methylthio)propylmalate <-> 3-(3'-Methylthio)propylmalate  (cytosol)
   Genes: cju:C8J_1623